Path2Models BMID000000141622: Dioxin degradation
Organism: Micromonospora aurantiaca (strain ATCC 27029 / DSM 43813 / JCM 10878 / NBRC 16125 / INA 9442)
8 reactions and 21 genes.
The model assigns no subsystems; reactions are grouped by the KEGG pathway of their KEGG reaction, so a group may be only a fragment of its pathway. Arrows are two-way because the pipeline did not curate directions.

- H(+) + (3E)-2-oxohex-3-enedioate <-> CO(2) + 2-Hydroxy-2,4-pentadienoate in the intracellular. 4-Oxalocrotonate carboxy-lyase (EC 4.1.1.77), encoded by Micau_4937 or MetaCyc_GHOD_4981_MONOMER.
- H2O + 2-Hydroxy-2,4-pentadienoate <-> 4-hydroxy-2-oxopentanoate in the intracellular. R02601 (EC 4.2.1.-, 4.2.1.80), encoded by MetaCyc_GHOD_4984_MONOMER.
- pyruvate + acetaldehyde <-> 4-hydroxy-2-oxopentanoate in the intracellular. 4-hydroxy-2-oxopentanoate pyruvate-lyase (acetaldehyde-forming) (EC 4.1.3.39), encoded by Micau_4938 or MetaCyc_GHOD_4982_MONOMER.
- H(+) + NADH(2-) + acetyl-CoA(4-) <-> CoA + acetaldehyde + NAD(+) in the intracellular. acetaldehyde:NAD+ oxidoreductase (CoA-acetylating) (EC 1.2.1.10), encoded by Micau_4939 or MetaCyc_GHOD_815_MONOMER or MetaCyc_GHOD_816_MONOMER or MetaCyc_GHOD_988_MONOMER or MetaCyc_GHOD_997_MONOMER or MetaCyc_GHOD_998_MONOMER or MetaCyc_GHOD_1470_MONOMER or MetaCyc_GHOD_1693_MONOMER or MetaCyc_GHOD_2173_MONOMER or MetaCyc_GHOD_2208_MONOMER or MetaCyc_GHOD_2244_MONOMER or MetaCyc_GHOD_2307_MONOMER or MetaCyc_GHOD_5132_MONOMER or MetaCyc_GHOD_5157_MONOMER or MetaCyc_GHOD_4983_MONOMER.
- H(+) + NADH(2-) + biphenyl + dioxygen <-> (1S,2R)-3-phenylcyclohexa-3,5-diene-1,2-diol + NAD(+) in the intracellular. biphenyl,NADH2:oxygen oxidoreductase (2,3-hydroxylating) (EC 1.14.12.18), encoded by Micau_4316.
- H(+) + biphenyl + dioxygen + NADPH <-> (1S,2R)-3-phenylcyclohexa-3,5-diene-1,2-diol + NADP(+) in the intracellular. biphenyl,NADH:oxygen oxidoreductase (2,3-hydroxylating) (EC 1.14.12.18), encoded by Micau_4316.
- H(+) + dioxygen + NADPH + 4-chlorobiphenyl <-> NADP(+) + (1S,2R)-3-(4-chlorophenyl)cyclohexa-3,5-diene-1,2-diol in the intracellular. R05262 (EC 1.14.12.18), encoded by Micau_4316.
- H(+) + NADH(2-) + dioxygen + 4-chlorobiphenyl <-> (1S,2R)-3-(4-chlorophenyl)cyclohexa-3,5-diene-1,2-diol + NAD(+) in the intracellular. biphenyl,NADH:oxygen oxidoreductase (2,3-hydroxylating) (EC 1.14.12.18), encoded by Micau_4316.

Genes: Micau_4938, MetaCyc_GHOD_4982_MONOMER, Micau_4937, MetaCyc_GHOD_4981_MONOMER, Micau_4939, MetaCyc_GHOD_815_MONOMER, MetaCyc_GHOD_816_MONOMER, MetaCyc_GHOD_988_MONOMER, MetaCyc_GHOD_997_MONOMER, MetaCyc_GHOD_998_MONOMER, MetaCyc_GHOD_1470_MONOMER, MetaCyc_GHOD_1693_MONOMER, MetaCyc_GHOD_2173_MONOMER, MetaCyc_GHOD_2208_MONOMER, MetaCyc_GHOD_2244_MONOMER, MetaCyc_GHOD_2307_MONOMER, MetaCyc_GHOD_5132_MONOMER, MetaCyc_GHOD_5157_MONOMER, MetaCyc_GHOD_4983_MONOMER, Micau_4316, MetaCyc_GHOD_4984_MONOMER